Pantothenate and CoA biosynthesis in Helicobacter pylori HUP-B14
Subsystem of 1163743.3 (emmamglass/PATHGENN), a genome-scale metabolic model of Helicobacter pylori HUP-B14. It holds 10 reactions and 7 genes.
The model file names no subsystems; reactions are grouped by the subsystem or pathway that their identifiers have in BiGG, VMH, KEGG or MetaCyc, so a group may be only a fragment of its pathway.
Gene identifiers with a prefix, such as hcn:HPB14_01895, appear to be sequence matches in KEGG and can belong to other species.

- 3-Methyl-2-oxobutanoate + 5-10-Methylenetetrahydrofolate + H2O <=> 2-Dehydropantoate + Tetrahydrofolate in the cytosol. 3-CH3-2-OXOBUTANOATE-OH-CH3-XFER-RXN (EC 2.1.2.11), encoded by hcn:HPB14_01895.
- ALCTT + NADPH + H+ <=> 2,3-Dihydroxy-isovalerate + NADP in the cytosol. 2,3-Dihydroxy-3-Methylbutanoate:Nadp+ Oxidoreductase (Isomerizing) (EC 1.1.1.86), encoded by hcn:HPB14_01625.
- Pantetheine + ATP <=> Phosphopantetheine + ADP + H+ in the cytosol. ATP:pantothenate 4'-phosphotransferase (EC 2.7.1.33, 2.7.1.34), encoded by hcn:HPB14_02370.
- Phosphopantetheine + ATP => PPi + Dephospho-CoA in the cytosol. Pantetheine-Phosphate Adenylyltransferase (EC 2.7.7.3), encoded by hpa:HPAG1_1438.
- Dephospho-CoA + ATP => ADP + CoA + H+ in the cytosol. Dephospho-Coa Kinase (EC 2.7.1.24), encoded by hcn:HPB14_02505.
- PAN + ATP <=> ADP + H+ + 4-phosphopantothenate in the cytosol. ATP:pantothenate 4'-phosphotransferase (EC 2.7.1.33), encoded by hcn:HPB14_02370.
- 4-phosphopantothenate + L-Cysteine + CTP => PPi + CMP + 2 H+ + (R)-4'-Phosphopantothenoyl-L-cysteine in the cytosol. (R)-4'-Phosphopantothenate:L-Cysteine Ligase (EC 6.3.2.5), encoded by hcn:HPB14_02460.
- (R)-4'-Phosphopantothenoyl-L-cysteine + H+ => CO2 + Phosphopantetheine in the cytosol. N-[(R)-4'-Phosphopantothenoyl]-L-cysteine carboxy-lyase (EC 4.1.1.36), encoded by hcn:HPB14_02460.
- N-Pantothenoylcysteine + ATP <=> ADP + H+ + (R)-4'-Phosphopantothenoyl-L-cysteine in the cytosol. ATP:pantothenate 4'-phosphotransferase (EC 2.7.1.33), encoded by hcn:HPB14_02370.
- apo-ACP + CoA <=> Adenosine 3-5-bisphosphate + ACP in the cytosol. CoA:apo-[acyl-carrier-protein] pantetheinephosphotransferase (EC 2.7.8.-, 2.7.8.7), encoded by hcn:HPB14_02625.

Genes: hcn:HPB14_02505, hcn:HPB14_01895, hpa:HPAG1_1438, hcn:HPB14_02460, hcn:HPB14_01625, hcn:HPB14_02370, hcn:HPB14_02625